# Cardiolipin Biosynthesis CL(13:0/i-16:0/18:2(9Z,11Z)/18:2(9Z,11Z)) (SMP0272447)

Organism: Mus musculus
Category: Metabolite Pathway / Metabolic

## Reactions among these elements
1. Dihydroxyacetone phosphate + NADH => Glycerol 3-phosphate + NAD; catalysed by Glycerol-3-phosphate dehydrogenase [NAD(+)], cytoplasmic (Gpd1)

## Proteins
Glycerol-3-phosphate dehydrogenase [NAD(+)], cytoplasmic (Gpd1, P13707); Glycerol-3-phosphate dehydrogenase [NAD(+)], cytoplasmic (Gpd1, Q5DTS5); 1-Acyl-sn-glycerol-3-phosphate acyltransferase epsilon (Agpat5, Q9D1E8); 1-acyl-sn-glycerol-3-phosphate acyltransferase epsilon (Agpat5, Q8CGN6); Phosphatidate cytidylyltransferase 2 (Cds2, Q99L43); Phosphatidate cytidylyltransferase 2 (Cds2, Q6NSU1); CDP-diacylglycerol--glycerol-3-phosphate 3-phosphatidyltransferase, mitochondrial (Pgs1, Q8BHF7); CDP-diacylglycerol--glycerol-3-phosphate 3-phosphatidyltransferase, mitochondrial (Pgs1, Q8R4R7); Phosphatidylglycerophosphatase and protein-tyrosine phosphatase 1 (Ptpmt1, Q66GT5); Phosphatidylglycerophosphatase and protein-tyrosine phosphatase 1 (Ptpmt1, Q9D622); Glycerol-3-phosphate acyltransferase; Cardiolipin synthase

## Genes in the diagram
Gpam, Crls1

## Metabolites
CDP-DG(18:2(9Z,11Z)/18:2(9Z,11Z)); Coenzyme A; Cytidine monophosphate; Cytidine triphosphate; Dihydroxyacetone phosphate; Glycerol 3-phosphate; Hydrogen Ion; Isohexadecanoyl-CoA; NAD; NADH; PG(16:0/16:0); Phosphate; Pyrophosphate; Tridecanoyl-CoA; Water

## Summary
Cardiolipin (CL) is an important component of the inner mitochondrial membrane where it constitutes about 20% of the total lipid composition. It is essential for the optimal function of numerous enzymes that are involved in mitochondrial energy metabolism (Wikipedia). Cardiolipin biosynthesis occurs mainly in the mitochondria, but there also exists an alternative synthesis route for CDP-diacylglycerol that takes place in the endoplasmic reticulum. This second route may supplement this pathway. All membrane-localized enzymes are coloured dark green in the image. First, dihydroxyacetone phosphate (or glycerone phosphate) from glycolysis is used by the cytosolic enzyme glycerol-3-phosphate dehydrogenase [NAD(+)] to synthesize sn-glycerol 3-phosphate. Second, the mitochondrial outer membrane enzyme glycerol-3-phosphate acyltransferase esterifies an acyl-group to the sn-1 position of sn-glycerol 3-phosphate to form 1-acyl-sn-glycerol 3-phosphate (lysophosphatidic acid or LPA). Third, the enzyme 1-acyl-sn-glycerol-3-phosphate acyltransferase converts LPA into phosphatidic acid (PA or 1,2-diacyl-sn-glycerol 3-phosphate) by esterifying an acyl-group to the sn-2 position of the glycerol backbone. PA is then transferred to the inner mitochondrial membrane to continue cardiolipin synthesis. Fourth, magnesium-dependent phosphatidate cytidylyltransferase catalyzes the conversion of PA into CDP-diacylglycerol. Fifth, CDP-diacylglycerol--glycerol-3-phosphate 3-phosphatidyltransferase synthesizes phosphatidylglycerophosphate (PGP). Sixth, phosphatidylglycerophosphatase and protein-tyrosine phosphatase dephosphorylates PGP to form phosphatidylglycerol (PG). Last, cardiolipin synthase catalyzes the synthesis of cardiolipin by transferring a phosphatidyl group from a second CDP-diacylglycerol to PG. It requires a divalent metal cation cofactor.

## References
PMID 3027100, PMID 3755721, PMID 3015943, PMID 1721057, PMID 16682971, PMID 16141072